Reactions with no subsystem in Ralstonia mannitolilytica (part 1 of 2)
Subsystem of KBase model GCF_000954135.1, a genome-scale metabolic model of Ralstonia mannitolilytica. It holds 238 reactions and 219 genes.

1. FACOAL160(ISO) (rxn05250_c0), EC 6.2.1.3
   ATP + CoA + fa6 => PPi + AMP + fa6coa  (cytosol)
   Genes: TK49_RS08560 and TK49_RS20605 and TK49_RS05280 and TK49_RS14475 and TK49_RS20330 and TK49_RS06090 and TK49_RS03220 and TK49_RS05765 and TK49_RS12775

2. isohexadecanoyl-1-acylglycerol-3-phosphate O-acyltransferase (rxn10219_c0), EC 2.3.1.51
   fa6coa + 1-isohexadecanoyl-sn-glycerol 3-phosphate => CoA + H+ + 1,2-diisohexadecanoyl-sn-glycerol 3-phosphate  (cytosol)
   Genes: TK49_RS05685 and TK49_RS07450

3. isohexadecanoyl-phosphatidate cytidylyltransferase (rxn10225_c0), EC 2.7.7.41
   CTP + 1,2-diisohexadecanoyl-sn-glycerol 3-phosphate <=> PPi + H+ + CDP-1,2-diisohexadecanoylglycerol  (cytosol)
   Genes: TK49_RS11175

4. isohexadecanoyl-CDPdiacylglycerol-serine O-phosphatidyltransferase (rxn10231_c0), EC 2.7.8.8
   L-Serine + CDP-1,2-diisohexadecanoylglycerol => CMP + 2 H+ + Diisohexadecanoylphosphatidylserine  (cytosol)
   Genes: pssA [TK49_RS13880]

5. isohexadecanoyl-phosphatidylserine decarboxylase (rxn10237_c0), EC 4.1.1.65
   2 H+ + Diisohexadecanoylphosphatidylserine <=> CO2 + Diisohexadecanoylphosphatidylethanolamine  (cytosol)
   Genes: TK49_RS18425 and TK49_RS13885

6. isohexadecanoyl-CDPdiacylglycerol:sn-glycerol-3-phosphate 3-phosphatidyltransferase (rxn10264_c0), EC 2.7.8.5
   Glycerol-3-phosphate + CDP-1,2-diisohexadecanoylglycerol <=> CMP + Diisohexadecanoylphosphatidylglycerophosphate  (cytosol)
   Genes: pgsA [TK49_RS09585]

7. isohexadecanoyl-Phosphatidylglycerophosphate phosphohydrolase (rxn10270_c0), EC 3.1.3.27
   H2O + Diisohexadecanoylphosphatidylglycerophosphate => Phosphate + H+ + Diisohexadecanoylphosphatidylglycerol  (cytosol)
   Genes: TK49_RS06540

8. isohexadecanoyl-cardiolipin synthase (rxn10342_c0)
   2 Diisohexadecanoylphosphatidylglycerol <=> Glycerol + Isohexadecanoylcardiolipin (B. subtilis)  (cytosol)
   Genes: cls [TK49_RS07620] and TK49_RS21325 and clsB [TK49_RS05415] and cls [TK49_RS21320]

9. stearoyl-cardiolipin synthase (rxn10336_c0)
   2 Phosphatidylglycerol dioctadecanoyl <=> Glycerol + Stearoylcardiolipin (B. subtilis)  (cytosol)
   Genes: cls [TK49_RS07620] and TK49_RS21325 and clsB [TK49_RS05415] and cls [TK49_RS21320]

10. isoheptadecanoyl-cardiolipin synthase (rxn10337_c0)
   2 Diisoheptadecanoylphosphatidylglycerol <=> Glycerol + Isoheptadecanoylcardiolipin (B. subtilis)  (cytosol)
   Genes: cls [TK49_RS07620] and TK49_RS21325 and clsB [TK49_RS05415] and cls [TK49_RS21320]

11. anteisoheptadecanoyl-cardiolipin synthase (rxn10338_c0)
   2 Dianteisoheptadecanoylphosphatidylglycerol <=> Glycerol + Anteisoheptadecanoylcardiolipin (B. subtilis)  (cytosol)
   Genes: cls [TK49_RS07620] and TK49_RS21325 and clsB [TK49_RS05415] and cls [TK49_RS21320]

12. myristoyl-cardiolipin synthase (rxn10335_c0)
   2 Phosphatidylglycerol ditetradecanoyl <=> Glycerol + Myristoylcardiolipin (B. subtilis)  (cytosol)
   Genes: cls [TK49_RS07620] and TK49_RS21325 and clsB [TK49_RS05415] and cls [TK49_RS21320]

13. isopentadecanoyl-cardiolipin synthase (rxn10340_c0)
   2 Diisopentadecanoylphosphatidylglycerol <=> Glycerol + Isopentadecanoylcardiolipin (B. subtilis)  (cytosol)
   Genes: cls [TK49_RS07620] and TK49_RS21325 and clsB [TK49_RS05415] and cls [TK49_RS21320]

14. palmitoyl-cardiolipin synthase (rxn10334_c0)
   2 Phosphatidylglycerol dihexadecanoyl <=> Glycerol + Palmitoylcardiolipin (B. subtilis)  (cytosol)
   Genes: cls [TK49_RS07620] and TK49_RS21325 and clsB [TK49_RS05415] and cls [TK49_RS21320]

15. isotetradecanoyl-cardiolipin synthase (rxn10339_c0)
   2 Diisotetradecanoylphosphatidylglycerol <=> Glycerol + Isotetradecanoylcardiolipin (B. subtilis)  (cytosol)
   Genes: cls [TK49_RS07620] and TK49_RS21325 and clsB [TK49_RS05415] and cls [TK49_RS21320]

16. anteisopentadecanoyl-cardiolipin synthase (rxn10341_c0)
   2 Dianteisopentadecanoylphosphatidylglycerol <=> Glycerol + Anteisopentadecanoylcardiolipin (B. subtilis)  (cytosol)
   Genes: cls [TK49_RS07620] and TK49_RS21325 and clsB [TK49_RS05415] and cls [TK49_RS21320]

17. GramNegativeBiomass auto biomass (bio1_biomass)
   35.5403 H2O + 40.1102 ATP + 0.00309647 NAD + 0.00309647 NADP + 0.00309647 CoA + 0.00309647 FAD + 0.00309647 Pyridoxal phosphate + 0.00309647 S-Adenosyl-L-methionine + 0.219088 L-Glutamate + 0.00309647 Heme + 0.00309647 Mn2+ + 0.50987 Glycine + 0.00309647 Zn2+ + 0.427934 L-Alanine + 0.135407 GTP + 0.285438 L-Lysine + 0.200831 L-Aspartate + 0.00309647 GSH + 0.00309647 Sulfate + 0.246697 L-Arginine + 0.0841036 CTP + 0.219088 L-Glutamine + 0.179456 L-Serine + 0.00309647 TPP + 0.00309647 Cu2+ + 0.127801 L-Methionine + 0.0908319 UTP + 0.00309647 Ca2+ + 0.0472019 L-Tryptophan + 0.154519 L-Phenylalanine + 0.120677 L-Tyrosine + 0.0761465 L-Cysteine + 0.00309647 Tetrahydrofolate + 0.00309647 Cl- + 0.375389 L-Leucine + 0.0110525 dATP + 0.00309647 Putrescine + 0.0792636 L-Histidine + 0.184355 L-Proline + 0.200831 L-Asparagine + 0.00309647 Co2+ + 0.352233 L-Valine + 0.211073 L-Threonine + 0.00309647 Calomide + 0.00309647 10-Formyltetrahydrofolate + 0.00309647 K+ + 0.00309647 Riboflavin + 0.0209837 dGTP + 0.00309647 Mg + 0.00309647 Spermidine + 0.241799 L-Isoleucine + 0.00309647 5-Methyltetrahydrofolate + 0.0209837 dCTP + 0.0110525 TTP + 0.00309647 Siroheme + 0.0250106 Bactoprenyl diphosphate + 0.00309647 Fe2+ + 0.00309647 fe3 + 0.00309647 ACP + 0.00309647 2-Demethylmenaquinone 8 + 0.0250106 core oligosaccharide lipid A + 0.00309647 Menaquinone 8 + 0.010648 phosphatidylethanolamine dioctadecanoyl + 0.010648 Phosphatidylglycerol dioctadecanoyl + 0.00309647 Ubiquinone-8 + 0.0250106 Peptidoglycan polymer (n subunits) + 0.010648 Diisoheptadecanoylphosphatidylethanolamine + 0.010648 Dianteisoheptadecanoylphosphatidylethanolamine + 0.010648 Diisoheptadecanoylphosphatidylglycerol + 0.010648 Dianteisoheptadecanoylphosphatidylglycerol + 0.010648 Stearoylcardiolipin (B. subtilis) + 0.010648 Isoheptadecanoylcardiolipin (B. subtilis) + 0.010648 Anteisoheptadecanoylcardiolipin (B. subtilis) + Protein biosynthesis + DNA replication + RNA transcription => 40 ADP + 39.9969 Phosphate + 0.484591 PPi + 40 H+ + 0.00309647 Dimethylbenzimidazole + 0.00309647 Cobinamide + Biomass + 0.00309647 apo-ACP + 0.0250106 Peptidoglycan polymer (n-1 subunits)  (cytosol)

18. Peptidoglycan subunit synthesis (rxn10199_c0)
   Undecaprenyl-diphospho-N-acetylmuramoyl--N-acetylglucosamine-L-ala-D-glu-meso-2-6-diaminopimeloyl-D-ala-D-ala + Peptidoglycan polymer (n-1 subunits) <=> Bactoprenyl diphosphate + Peptidoglycan polymer (n subunits)  (cytosol)
   Genes: TK49_RS00520

19. isohexadecanoyl-Diacylglycerol kinase (rxn10258_c0), EC 2.7.1.107
   ATP + 1,2-Diisohexadecanoyl-sn-glycerol <=> ADP + 1,2-diisohexadecanoyl-sn-glycerol 3-phosphate  (cytosol)
   Genes: TK49_RS13940

20. isohexadecanoyl-glycerol-3-phosphate O-acyltransferase (rxn10210_c0), EC 2.3.1.15
   Glycerol-3-phosphate + fa6coa => CoA + 1-isohexadecanoyl-sn-glycerol 3-phosphate  (cytosol)
   Genes: plsY [TK49_RS15965] and plsX [TK49_RS09470]

21. 14-methyl-pentadecanoyl-ACP:[acyl-carrier-protein] transferase (rxn05456_c0), EC 2.3.1.0
   CoA + 2 H+ + 14-methyl-pentadecanoyl-ACP <=> fa6coa + ACP  (cytosol)
   Genes: mdcH [TK49_RS19265] and fabD [TK49_RS09480]

22. [Acyl-carrier-protein] acetyltransferase (rxn05457_c0)
   CoA + Myristoyl-ACP <=> Myristoyl-CoA + ACP  (cytosol)
   Genes: mdcH [TK49_RS19265] and fabD [TK49_RS09480]

23. myristoyl-glycerol-3-phosphate O-acyltransferase (rxn10203_c0), EC 2.3.1.15
   Glycerol-3-phosphate + Myristoyl-CoA => CoA + 1-tetradecanoyl-sn-glycerol 3-phosphate  (cytosol)
   Genes: plsY [TK49_RS15965] and plsX [TK49_RS09470]

24. myristoyl-1-acylglycerol-3-phosphate O-acyltransferase (rxn10212_c0), EC 2.3.1.51
   H+ + Myristoyl-CoA + 1-tetradecanoyl-sn-glycerol 3-phosphate => CoA + 1,2-ditetradecanoyl-sn-glycerol 3-phosphate  (cytosol)
   Genes: TK49_RS05685 and TK49_RS07450

25. stearyl-ACP:[acyl-carrier-protein] transferase (rxn05459_c0), EC 2.3.1.3
   CoA + H+ + Octodecanoyl-ACP <=> strcoa + ACP  (cytosol)
   Genes: mdcH [TK49_RS19265] and fabD [TK49_RS09480]

26. stearoyl-1-acylglycerol-3-phosphate O-acyltransferase (rxn10213_c0), EC 2.3.1.51
   H+ + strcoa + 1-octadecanoyl-sn-glycerol 3-phosphate => CoA + 1,2-dioctadecanoyl-sn-glycerol 3-phosphate  (cytosol)
   Genes: TK49_RS05685 and TK49_RS07450

27. 13-methyl-tetra-decanoyl-ACP:[acyl-carrier-protein] transferase (rxn05453_c0), EC 2.3.1.0
   CoA + 2 H+ + 13-methyl-tetra-decanoyl-ACP <=> fa3coa + ACP  (cytosol)
   Genes: mdcH [TK49_RS19265] and fabD [TK49_RS09480]

28. isopentadecanoyl-glycerol-3-phosphate O-acyltransferase (rxn10208_c0), EC 2.3.1.15
   Glycerol-3-phosphate + fa3coa => CoA + 1-isopentadecanoyl-sn-glycerol 3-phosphate  (cytosol)
   Genes: plsY [TK49_RS15965] and plsX [TK49_RS09470]

29. isopentadecanoyl-1-acylglycerol-3-phosphate O-acyltransferase (rxn10217_c0), EC 2.3.1.51
   fa3coa + 1-isopentadecanoyl-sn-glycerol 3-phosphate => CoA + H+ + 1,2-diisopentadecanoyl-sn-glycerol 3-phosphate  (cytosol)
   Genes: TK49_RS05685 and TK49_RS07450

30. isopentadecanoyl-Diacylglycerol kinase (rxn10256_c0), EC 2.7.1.107
   ATP + 1,2-Diisopentadecanoyl-sn-glycerol <=> ADP + 1,2-diisopentadecanoyl-sn-glycerol 3-phosphate  (cytosol)
   Genes: TK49_RS13940

31. isopentadecanoyl-phosphatidate cytidylyltransferase (rxn10223_c0), EC 2.7.7.41
   CTP + 1,2-diisopentadecanoyl-sn-glycerol 3-phosphate <=> PPi + H+ + CDP-1,2-diisopentadecanoylglycerol  (cytosol)
   Genes: TK49_RS11175

32. isopentadecanoyl-CDPdiacylglycerol:sn-glycerol-3-phosphate 3-phosphatidyltransferase (rxn10262_c0), EC 2.7.8.5
   Glycerol-3-phosphate + CDP-1,2-diisopentadecanoylglycerol <=> CMP + Diisopentadecanoylphosphatidylglycerophosphate  (cytosol)
   Genes: pgsA [TK49_RS09585]

33. isopentadecanoyl-Phosphatidylglycerophosphate phosphohydrolase (rxn10268_c0), EC 3.1.3.27
   H2O + Diisopentadecanoylphosphatidylglycerophosphate => Phosphate + H+ + Diisopentadecanoylphosphatidylglycerol  (cytosol)
   Genes: TK49_RS06540

34. isopentadecanoyl-CDPdiacylglycerol-serine O-phosphatidyltransferase (rxn10229_c0), EC 2.7.8.8
   L-Serine + CDP-1,2-diisopentadecanoylglycerol => CMP + 2 H+ + Diisopentadecanoylphosphatidylserine  (cytosol)
   Genes: pssA [TK49_RS13880]

35. isopentadecanoyl-phosphatidylserine decarboxylase (rxn10235_c0), EC 4.1.1.65
   2 H+ + Diisopentadecanoylphosphatidylserine <=> CO2 + Diisopentadecanoylphosphatidylethanolamine  (cytosol)
   Genes: TK49_RS18425 and TK49_RS13885

36. 2-methylbutanoyl-CoA:[acyl-carrier-protein] transferase (rxn05358_c0), EC 2.3.1.0
   2-Methylbutyryl-CoA + ACP <=> CoA + H+ + 2-methylbutyryl-ACP  (cytosol)
   Genes: mdcH [TK49_RS19265] and fabD [TK49_RS09480]

37. 4-methyl-3-oxo-hexanoyl-ACP:malonyl-[acyl-carrier-protein] C-acyltransferase (decarboxylating) (rxn05359_c0), EC 2.3.1.0
   Malonyl-acyl-carrierprotein- + 2-methylbutyryl-ACP => CO2 + ACP + 4-methyl-3-oxo-hexanoyl-ACP  (cytosol)
   Genes: TK49_RS17795 and TK49_RS09475 and fabF [TK49_RS09495]

38. 2-methylpropionyl-CoA:[acyl-carrier-protein] transferase (rxn05408_c0), EC 2.3.1.0
   Isobutyryl-CoA + ACP <=> CoA + H+ + isobutyryl-ACP  (cytosol)
   Genes: mdcH [TK49_RS19265] and fabD [TK49_RS09480]

39. 2-methylpropionyl-ACP:malonyl-[acyl-carrier-protein] C-acyltransferase (decarboxylating) (rxn05409_c0), EC 2.3.1.0
   Malonyl-acyl-carrierprotein- + isobutyryl-ACP => CO2 + ACP + 4-methyl-3-oxo-pentanoyl-ACP  (cytosol)
   Genes: TK49_RS17795 and TK49_RS09475 and fabF [TK49_RS09495]

40. 14-methyl-hexa-decanoyl-ACP:[acyl-carrier-protein] transferase (rxn05452_c0), EC 2.3.1.0
   CoA + 2 H+ + 14-methyl-hexa-decanoyl-ACP <=> fa12coa + ACP  (cytosol)
   Genes: mdcH [TK49_RS19265] and fabD [TK49_RS09480]

41. anteisoheptadecanoyl-1-acylglycerol-3-phosphate O-acyltransferase (rxn10215_c0), EC 2.3.1.51
   fa12coa + 1-anteisoheptadecanoyl-sn-glycerol 3-phosphate => CoA + H+ + 1,2-dianteisoheptadecanoyl-sn-glycerol 3-phosphate  (cytosol)
   Genes: TK49_RS05685 and TK49_RS07450

42. anteisoheptadecanoyl-Diacylglycerol kinase (rxn10254_c0), EC 2.7.1.107
   ATP + 1,2-Dianteisoheptadecanoyl-sn-glycerol <=> ADP + 1,2-dianteisoheptadecanoyl-sn-glycerol 3-phosphate  (cytosol)
   Genes: TK49_RS13940

43. anteisoheptadecanoyl-phosphatidate cytidylyltransferase (rxn10221_c0), EC 2.7.7.41
   CTP + 1,2-dianteisoheptadecanoyl-sn-glycerol 3-phosphate <=> PPi + H+ + CDP-1,2-dianteisoheptadecanoylglycerol  (cytosol)
   Genes: TK49_RS11175

44. anteisoheptadecanoyl-CDPdiacylglycerol-serine O-phosphatidyltransferase (rxn10227_c0), EC 2.7.8.8
   L-Serine + CDP-1,2-dianteisoheptadecanoylglycerol => CMP + 2 H+ + Dianteisoheptadecanoylphosphatidylserine  (cytosol)
   Genes: pssA [TK49_RS13880]

45. anteisoheptadecanoyl-phosphatidylserine decarboxylase (rxn10233_c0), EC 4.1.1.65
   2 H+ + Dianteisoheptadecanoylphosphatidylserine <=> CO2 + Dianteisoheptadecanoylphosphatidylethanolamine  (cytosol)
   Genes: TK49_RS18425 and TK49_RS13885

46. anteisoheptadecanoyl-CDPdiacylglycerol:sn-glycerol-3-phosphate 3-phosphatidyltransferase (rxn10260_c0), EC 2.7.8.5
   Glycerol-3-phosphate + CDP-1,2-dianteisoheptadecanoylglycerol <=> CMP + Dianteisoheptadecanoylphosphatidylglycerophosphate  (cytosol)
   Genes: pgsA [TK49_RS09585]

47. anteisoheptadecanoyl-Phosphatidylglycerophosphate phosphohydrolase (rxn10266_c0), EC 3.1.3.27
   H2O + Dianteisoheptadecanoylphosphatidylglycerophosphate => Phosphate + H+ + Dianteisoheptadecanoylphosphatidylglycerol  (cytosol)
   Genes: TK49_RS06540

48. anteisoheptadecanoyl-glycerol-3-phosphate O-acyltransferase (rxn10206_c0), EC 2.3.1.15
   Glycerol-3-phosphate + fa12coa => CoA + 1-anteisoheptadecanoyl-sn-glycerol 3-phosphate  (cytosol)
   Genes: plsY [TK49_RS15965] and plsX [TK49_RS09470]

49. 12-methyl-tetra-decanoyl-ACP:[acyl-carrier-protein] transferase (rxn05451_c0), EC 2.3.1.0
   CoA + 2 H+ + 12-methyl-tetra-decanoyl-ACP <=> fa4coa + ACP  (cytosol)
   Genes: mdcH [TK49_RS19265] and fabD [TK49_RS09480]

50. anteisopentadecanoyl-glycerol-3-phosphate O-acyltransferase (rxn10209_c0), EC 2.3.1.15
   Glycerol-3-phosphate + fa4coa => CoA + 1-anteisopentadecanoyl-sn-glycerol 3-phosphate  (cytosol)
   Genes: plsY [TK49_RS15965] and plsX [TK49_RS09470]

51. anteisopentadecanoyl-1-acylglycerol-3-phosphate O-acyltransferase (rxn10218_c0), EC 2.3.1.51
   fa4coa + 1-anteisopentadecanoyl-sn-glycerol 3-phosphate => CoA + H+ + 1,2-dianteisopentadecanoyl-sn-glycerol 3-phosphate  (cytosol)
   Genes: TK49_RS05685 and TK49_RS07450

52. anteisopentadecanoyl-phosphatidate cytidylyltransferase (rxn10224_c0), EC 2.7.7.41
   CTP + 1,2-dianteisopentadecanoyl-sn-glycerol 3-phosphate <=> PPi + H+ + CDP-1,2-dianteisopentadecanoylglycerol  (cytosol)
   Genes: TK49_RS11175

53. anteisopentadecanoyl-CDPdiacylglycerol-serine O-phosphatidyltransferase (rxn10230_c0), EC 2.7.8.8
   L-Serine + CDP-1,2-dianteisopentadecanoylglycerol => CMP + 2 H+ + Dianteisopentadecanoylphosphatidylserine  (cytosol)
   Genes: pssA [TK49_RS13880]

54. anteisopentadecanoyl-phosphatidylserine decarboxylase (rxn10236_c0), EC 4.1.1.65
   2 H+ + Dianteisopentadecanoylphosphatidylserine <=> CO2 + Dianteisopentadecanoylphosphatidylethanolamine  (cytosol)
   Genes: TK49_RS18425 and TK49_RS13885

55. anteisopentadecanoyl-CDPdiacylglycerol:sn-glycerol-3-phosphate 3-phosphatidyltransferase (rxn10263_c0), EC 2.7.8.5
   Glycerol-3-phosphate + CDP-1,2-dianteisopentadecanoylglycerol <=> CMP + Dianteisopentadecanoylphosphatidylglycerophosphate  (cytosol)
   Genes: pgsA [TK49_RS09585]

56. anteisopentadecanoyl-Phosphatidylglycerophosphate phosphohydrolase (rxn10269_c0), EC 3.1.3.27
   H2O + Dianteisopentadecanoylphosphatidylglycerophosphate => Phosphate + H+ + Dianteisopentadecanoylphosphatidylglycerol  (cytosol)
   Genes: TK49_RS06540

57. anteisopentadecanoyl-Diacylglycerol kinase (rxn10257_c0), EC 2.7.1.107
   ATP + 1,2-Dianteisopentadecanoyl-sn-glycerol <=> ADP + 1,2-dianteisopentadecanoyl-sn-glycerol 3-phosphate  (cytosol)
   Genes: TK49_RS13940

58. 12-methyl-tridecanoyl-ACP:[acyl-carrier-protein] transferase (rxn05455_c0), EC 2.3.1.0
   CoA + 2 H+ + 12-methyl-tridecanoyl-ACP <=> fa1coa + ACP  (cytosol)
   Genes: mdcH [TK49_RS19265] and fabD [TK49_RS09480]

59. isotetradecanoyl-1-acylglycerol-3-phosphate O-acyltransferase (rxn10216_c0), EC 2.3.1.51
   fa1coa + 1-isotetradecanoyl-sn-glycerol 3-phosphate => CoA + H+ + 1,2-diisotetradecanoyl-sn-glycerol 3-phosphate  (cytosol)
   Genes: TK49_RS05685 and TK49_RS07450

60. isotetradecanoyl-phosphatidate cytidylyltransferase (rxn10222_c0), EC 2.7.7.41
   CTP + 1,2-diisotetradecanoyl-sn-glycerol 3-phosphate <=> PPi + H+ + CDP-1,2-diisotetradecanoylglycerol  (cytosol)
   Genes: TK49_RS11175

61. isotetradecanoyl-CDPdiacylglycerol-serine O-phosphatidyltransferase (rxn10228_c0), EC 2.7.8.8
   L-Serine + CDP-1,2-diisotetradecanoylglycerol => CMP + 2 H+ + Diisotetradecanoylphosphatidylserine  (cytosol)
   Genes: pssA [TK49_RS13880]

62. isotetradecanoyl-phosphatidylserine decarboxylase (rxn10234_c0), EC 4.1.1.65
   2 H+ + Diisotetradecanoylphosphatidylserine <=> CO2 + Diisotetradecanoylphosphatidylethanolamine  (cytosol)
   Genes: TK49_RS18425 and TK49_RS13885

63. isotetradecanoyl-CDPdiacylglycerol:sn-glycerol-3-phosphate 3-phosphatidyltransferase (rxn10261_c0), EC 2.7.8.5
   Glycerol-3-phosphate + CDP-1,2-diisotetradecanoylglycerol <=> CMP + Diisotetradecanoylphosphatidylglycerophosphate  (cytosol)
   Genes: pgsA [TK49_RS09585]

64. isotetradecanoyl-Phosphatidylglycerophosphate phosphohydrolase (rxn10267_c0), EC 3.1.3.27
   H2O + Diisotetradecanoylphosphatidylglycerophosphate => Phosphate + H+ + Diisotetradecanoylphosphatidylglycerol  (cytosol)
   Genes: TK49_RS06540

65. isotetradecanoyl-Diacylglycerol kinase (rxn10255_c0), EC 2.7.1.107
   ATP + 1,2-Diisotetradecanoyl-sn-glycerol <=> ADP + 1,2-diisotetradecanoyl-sn-glycerol 3-phosphate  (cytosol)
   Genes: TK49_RS13940

66. isotetradecanoyl-glycerol-3-phosphate O-acyltransferase (rxn10207_c0), EC 2.3.1.15
   Glycerol-3-phosphate + fa1coa => CoA + 1-isotetradecanoyl-sn-glycerol 3-phosphate  (cytosol)
   Genes: plsY [TK49_RS15965] and plsX [TK49_RS09470]

67. 15-methyl-hexa-decanoyl-ACP:[acyl-carrier-protein] transferase (rxn05454_c0), EC 2.3.1.0
   CoA + 2 H+ + 15-methyl-hexa-decanoyl-ACP <=> fa11coa + ACP  (cytosol)
   Genes: mdcH [TK49_RS19265] and fabD [TK49_RS09480]

68. isoheptadecanoyl-glycerol-3-phosphate O-acyltransferase (rxn10205_c0), EC 2.3.1.15
   Glycerol-3-phosphate + fa11coa => CoA + 1-isoheptadecanoyl-sn-glycerol 3-phosphate  (cytosol)
   Genes: plsY [TK49_RS15965] and plsX [TK49_RS09470]

69. isoheptadecanoyl-1-acylglycerol-3-phosphate O-acyltransferase (rxn10214_c0), EC 2.3.1.51
   fa11coa + 1-isoheptadecanoyl-sn-glycerol 3-phosphate => CoA + H+ + 1,2-diisoheptadecanoyl-sn-glycerol 3-phosphate  (cytosol)
   Genes: TK49_RS05685 and TK49_RS07450

70. isoheptadecanoyl-Diacylglycerol kinase (rxn10253_c0), EC 2.7.1.107
   ATP + 1,2-Diisoheptadecanoyl-sn-glycerol <=> ADP + 1,2-diisoheptadecanoyl-sn-glycerol 3-phosphate  (cytosol)
   Genes: TK49_RS13940

71. isoheptadecanoyl-phosphatidate cytidylyltransferase (rxn10220_c0), EC 2.7.7.41
   CTP + 1,2-diisoheptadecanoyl-sn-glycerol 3-phosphate <=> PPi + H+ + CDP-1,2-diisoheptadecanoylglycerol  (cytosol)
   Genes: TK49_RS11175

72. isoheptadecanoyl-CDPdiacylglycerol-serine O-phosphatidyltransferase (rxn10226_c0), EC 2.7.8.8
   L-Serine + CDP-1,2-diisoheptadecanoylglycerol => CMP + 2 H+ + Diisoheptadecanoylphosphatidylserine  (cytosol)
   Genes: pssA [TK49_RS13880]

73. isoheptadecanoyl-phosphatidylserine decarboxylase (rxn10232_c0), EC 4.1.1.65
   2 H+ + Diisoheptadecanoylphosphatidylserine <=> CO2 + Diisoheptadecanoylphosphatidylethanolamine  (cytosol)
   Genes: TK49_RS18425 and TK49_RS13885

74. isoheptadecanoyl-CDPdiacylglycerol:sn-glycerol-3-phosphate 3-phosphatidyltransferase (rxn10259_c0), EC 2.7.8.5
   Glycerol-3-phosphate + CDP-1,2-diisoheptadecanoylglycerol <=> CMP + Diisoheptadecanoylphosphatidylglycerophosphate  (cytosol)
   Genes: pgsA [TK49_RS09585]

75. isoheptadecanoyl-Phosphatidylglycerophosphate phosphohydrolase (rxn10265_c0), EC 3.1.3.27
   H2O + Diisoheptadecanoylphosphatidylglycerophosphate => Phosphate + H+ + Diisoheptadecanoylphosphatidylglycerol  (cytosol)
   Genes: TK49_RS06540

76. 3-methylbutanoyl-CoA:[acyl-carrier-protein] transferase (rxn05383_c0), EC 2.3.1.0
   Isovaleryl-CoA + ACP <=> CoA + H+ + isovaleryl-ACP  (cytosol)
   Genes: mdcH [TK49_RS19265] and fabD [TK49_RS09480]

77. 3-methylbutanoyl-ACP:malonyl-[acyl-carrier-protein] C-acyltransferase (decarboxylating) (rxn05384_c0), EC 2.3.1.0
   Malonyl-acyl-carrierprotein- + isovaleryl-ACP => CO2 + ACP + 5-methyl-3-oxo-hexanoyl-ACP  (cytosol)
   Genes: TK49_RS17795 and TK49_RS09475 and fabF [TK49_RS09495]

78. 5-methyl-3-oxo-hexanoyl-ACP:NADP+ oxidoreductase (rxn05385_c0), EC 1.1.1.0
   NADPH + H+ + 5-methyl-3-oxo-hexanoyl-ACP <=> NADP + 5-methyl-3-hydroxy-hexanoyl-ACP  (cytosol)
   Genes: fabG [TK49_RS09485] and TK49_RS11430 and TK49_RS05780 and TK49_RS14320 and TK49_RS17100 and TK49_RS17120

79. 5-methyl-3-hydroxy-hexanoyl-ACP hydro-lyase (rxn05386_c0), EC 4.2.1.0
   5-methyl-3-hydroxy-hexanoyl-ACP => H2O + 5-methyl-trans-hex-2-enoyl-ACP  (cytosol)

80. 5-methyl-trans-hex-2-enoyl-ACP:NADP+ oxidoreductase (A-specific) (rxn05387_c0), EC 1.3.1.0
   NADPH + H+ + 5-methyl-trans-hex-2-enoyl-ACP => NADP + 5-methyl-hexanoyl-ACP  (cytosol)
   Genes: TK49_RS18350

81. 5-methyl-hexanoyl-ACP:malonyl-[acyl-carrier-protein] C-acyltransferase (decarboxylating) (rxn05388_c0), EC 2.3.1.0
   Malonyl-acyl-carrierprotein- + 5-methyl-hexanoyl-ACP => CO2 + ACP + 7-methyl-3-oxo-octanoyl-ACP  (cytosol)
   Genes: TK49_RS17795 and TK49_RS09475 and fabF [TK49_RS09495]

82. 7-methyl-3-oxo-octanoyl-ACP:NADP+ oxidoreductase (rxn05389_c0), EC 1.1.1.0
   NADPH + H+ + 7-methyl-3-oxo-octanoyl-ACP <=> NADP + 7-methyl-3-hydroxy-octanoyl-ACP  (cytosol)
   Genes: fabG [TK49_RS09485] and TK49_RS11430 and TK49_RS05780 and TK49_RS14320 and TK49_RS17100 and TK49_RS17120

83. 7-methyl-3-hydroxy-octanoyl-ACP hydro-lyase (rxn05390_c0), EC 4.2.1.0
   7-methyl-3-hydroxy-octanoyl-ACP => H2O + 7-methyl-trans-oct-2-enoyl-ACP  (cytosol)

84. 7-methyl-trans-oct-2-enoyl-ACP:NAD+ oxidoreductase (A-specific) (rxn05440_c0), EC 1.3.1.0
   NADH + H+ + 7-methyl-trans-oct-2-enoyl-ACP => NAD + 7-methyl-octanoyl-ACP  (cytosol)
   Genes: fabI [TK49_RS09950]

85. 7-methyl-octanoyl-ACP:malonyl-[acyl-carrier-protein] C-acyltransferase (decarboxylating) (rxn05392_c0), EC 2.3.1.0
   Malonyl-acyl-carrierprotein- + 7-methyl-octanoyl-ACP => CO2 + ACP + 9-methyl-3-oxo-decanoyl-ACP  (cytosol)
   Genes: TK49_RS17795 and TK49_RS09475 and fabF [TK49_RS09495]

86. 9-methyl-3-oxo-decanoyl-ACP:NADP+ oxidoreductase (rxn05393_c0), EC 1.1.1.0
   NADPH + H+ + 9-methyl-3-oxo-decanoyl-ACP <=> NADP + 9-methyl-3-hydroxy-decanoyl-ACP  (cytosol)
   Genes: fabG [TK49_RS09485] and TK49_RS11430 and TK49_RS05780 and TK49_RS14320 and TK49_RS17100 and TK49_RS17120

87. 9-methyl-3-hydroxy-decanoyl-ACP hydro-lyase (rxn05394_c0), EC 4.2.1.0
   9-methyl-3-hydroxy-decanoyl-ACP => H2O + 9-methyl-trans-dec-2-enoyl-ACP  (cytosol)

88. 9-methyl-trans-dec-2-enoyl-ACP:NAD+ oxidoreductase (A-specific) (rxn05441_c0), EC 1.3.1.0
   NADH + H+ + 9-methyl-trans-dec-2-enoyl-ACP => NAD + 9-methyl-decanoyl-ACP  (cytosol)
   Genes: fabI [TK49_RS09950]

89. 9-methyl-decanoyl-ACP:malonyl-[acyl-carrier-protein] C-acyltransferase (decarboxylating) (rxn05396_c0), EC 2.3.1.0
   Malonyl-acyl-carrierprotein- + 9-methyl-decanoyl-ACP => CO2 + ACP + 11-methyl-3-oxo-dodecanoyl-ACP  (cytosol)
   Genes: TK49_RS17795 and TK49_RS09475 and fabF [TK49_RS09495]

90. 11-methyl-3-oxo-dodecanoyl-ACP:NADP+ oxidoreductase (rxn05397_c0), EC 1.1.1.0
   NADPH + H+ + 11-methyl-3-oxo-dodecanoyl-ACP <=> NADP + 11-methyl-3-hydroxy-dodecanoyl-ACP  (cytosol)
   Genes: fabG [TK49_RS09485] and TK49_RS11430 and TK49_RS05780 and TK49_RS14320 and TK49_RS17100 and TK49_RS17120

91. 11-methyl-3-hydroxy-dodecanoyl-ACP hydro-lyase (rxn05398_c0), EC 4.2.1.0
   11-methyl-3-hydroxy-dodecanoyl-ACP => H2O + 11-methyl-trans-dodec-2-enoyl-ACP  (cytosol)

92. 11-methyl-trans-dodec-2-enoyl-ACP:NAD+ oxidoreductase (A-specific) (rxn05442_c0), EC 1.3.1.0
   NADH + H+ + 11-methyl-trans-dodec-2-enoyl-ACP => NAD + 11-methyl-dodecanoyl-ACP  (cytosol)
   Genes: fabI [TK49_RS09950]

93. 11-methyl-dodecanoyl-ACP:malonyl-[acyl-carrier-protein] C-acyltransferase (decarboxylating) (rxn05400_c0), EC 2.3.1.0
   Malonyl-acyl-carrierprotein- + 11-methyl-dodecanoyl-ACP => CO2 + ACP + 13-methyl-3-oxo-tetra-decanoyl-ACP  (cytosol)
   Genes: TK49_RS17795 and TK49_RS09475 and fabF [TK49_RS09495]

94. 13-methyl-3-oxo-tetra-decanoyl-ACP:NADP+ oxidoreductase (rxn05401_c0), EC 1.1.1.0
   NADPH + H+ + 13-methyl-3-oxo-tetra-decanoyl-ACP <=> NADP + 13-methyl-3-hydroxy-tetra-decanoyl-ACP  (cytosol)
   Genes: fabG [TK49_RS09485] and TK49_RS11430 and TK49_RS05780 and TK49_RS14320 and TK49_RS17100 and TK49_RS17120

95. 13-methyl-3-hydroxy-tetra-decanoyl-ACP hydro-lyase (rxn05402_c0), EC 4.2.1.0
   13-methyl-3-hydroxy-tetra-decanoyl-ACP => H2O + 13-methyl-trans-tetra-dec-2-enoyl-ACP  (cytosol)

96. 13-methyl-trans-tetra-dec-2-enoyl-ACP:NAD+ oxidoreductase (A-specific) (rxn05443_c0), EC 1.3.1.0
   NADH + H+ + 13-methyl-trans-tetra-dec-2-enoyl-ACP => NAD + 13-methyl-tetra-decanoyl-ACP  (cytosol)
   Genes: fabI [TK49_RS09950]

97. 13-methyl-tetra-decanoyl-ACP:malonyl-[acyl-carrier-protein] C-acyltransferase (decarboxylating) (rxn05404_c0), EC 2.3.1.0
   Malonyl-acyl-carrierprotein- + 13-methyl-tetra-decanoyl-ACP => CO2 + ACP + 15-methyl-3-oxo-hexa-decanoyl-ACP  (cytosol)
   Genes: TK49_RS17795 and TK49_RS09475 and fabF [TK49_RS09495]

98. 15-methyl-3-oxo-hexa-decanoyl-ACP:NADP+ oxidoreductase (rxn05405_c0), EC 1.1.1.0
   NADPH + H+ + 15-methyl-3-oxo-hexa-decanoyl-ACP <=> NADP + 15-methyl-3-hydroxy-hexa-decanoyl-ACP  (cytosol)
   Genes: fabG [TK49_RS09485] and TK49_RS11430 and TK49_RS05780 and TK49_RS14320 and TK49_RS17100 and TK49_RS17120

99. 15-methyl-3-hydroxy-hexa-decanoyl-ACP hydro-lyase (rxn05406_c0), EC 4.2.1.0
   15-methyl-3-hydroxy-hexa-decanoyl-ACP => H2O + 15-methyl-trans-hexa-dec-2-enoyl-ACP  (cytosol)

100. 15-methyl-trans-hexa-dec-2-enoyl-ACP:NADP+ oxidoreductase (A-specific) (rxn05407_c0), EC 1.3.1.0
   NADPH + H+ + 15-methyl-trans-hexa-dec-2-enoyl-ACP => NADP + 15-methyl-hexa-decanoyl-ACP  (cytosol)
   Genes: TK49_RS18350

101. 15-methyl-trans-hexa-dec-2-enoyl-ACP:NAD+ oxidoreductase (A-specific) (rxn05444_c0), EC 1.3.1.0
   NADH + H+ + 15-methyl-trans-hexa-dec-2-enoyl-ACP => NAD + 15-methyl-hexa-decanoyl-ACP  (cytosol)
   Genes: fabI [TK49_RS09950]

102. 13-methyl-trans-tetra-dec-2-enoyl-ACP:NADP+ oxidoreductase (A-specific) (rxn05403_c0), EC 1.3.1.0
   NADPH + H+ + 13-methyl-trans-tetra-dec-2-enoyl-ACP => NADP + 13-methyl-tetra-decanoyl-ACP  (cytosol)
   Genes: TK49_RS18350

103. 11-methyl-trans-dodec-2-enoyl-ACP:NADP+ oxidoreductase (A-specific) (rxn05399_c0), EC 1.3.1.0
   NADPH + H+ + 11-methyl-trans-dodec-2-enoyl-ACP => NADP + 11-methyl-dodecanoyl-ACP  (cytosol)
   Genes: TK49_RS18350

104. 9-methyl-trans-dec-2-enoyl-ACP:NADP+ oxidoreductase (A-specific) (rxn05395_c0), EC 1.3.1.0
   NADPH + H+ + 9-methyl-trans-dec-2-enoyl-ACP => NADP + 9-methyl-decanoyl-ACP  (cytosol)
   Genes: TK49_RS18350

105. 7-methyl-trans-oct-2-enoyl-ACP:NADP+ oxidoreductase (A-specific) (rxn05391_c0), EC 1.3.1.0
   NADPH + H+ + 7-methyl-trans-oct-2-enoyl-ACP => NADP + 7-methyl-octanoyl-ACP  (cytosol)
   Genes: TK49_RS18350

106. 5-methyl-trans-hex-2-enoyl-ACP:NAD+ oxidoreductase (A-specific) (rxn05439_c0), EC 1.3.1.0
   NADH + H+ + 5-methyl-trans-hex-2-enoyl-ACP => NAD + 5-methyl-hexanoyl-ACP  (cytosol)
   Genes: fabI [TK49_RS09950]

107. 4-methyl-3-oxo-pentanoyl-ACP:NADP+ oxidoreductase (rxn05410_c0), EC 1.1.1.0
   NADPH + H+ + 4-methyl-3-oxo-pentanoyl-ACP <=> NADP + 4-methyl-3-hydroxy-pentanoyl-ACP  (cytosol)
   Genes: fabG [TK49_RS09485] and TK49_RS11430 and TK49_RS05780 and TK49_RS14320 and TK49_RS17100 and TK49_RS17120

108. 4-methyl-3-oxo-hexanoyl-ACP:NADP+ oxidoreductase (rxn05360_c0), EC 1.1.1.0
   NADPH + H+ + 4-methyl-3-oxo-hexanoyl-ACP <=> NADP + 4-methyl-3-hydroxy-hexanoyl-ACP  (cytosol)
   Genes: fabG [TK49_RS09485] and TK49_RS11430 and TK49_RS05780 and TK49_RS14320 and TK49_RS17100 and TK49_RS17120

109. 4-methyl-3-hydroxy-hexanoyl-ACP hydro-lyase (rxn05361_c0), EC 4.2.1.0
   4-methyl-3-hydroxy-hexanoyl-ACP => H2O + 4-methyl-trans-hex-2-enoyl-ACP  (cytosol)

110. 4-methyl-trans-hex-2-enoyl-ACP:NADP+ oxidoreductase (A-specific) (rxn05362_c0), EC 1.3.1.0
   NADPH + H+ + 4-methyl-trans-hex-2-enoyl-ACP => NADP + 4-methyl-hexanoyl-ACP  (cytosol)
   Genes: TK49_RS18350

111. 4-methyl-hexanoyl-ACP:malonyl-[acyl-carrier-protein] C-acyltransferase (decarboxylating) (rxn05363_c0), EC 2.3.1.0
   Malonyl-acyl-carrierprotein- + 4-methyl-hexanoyl-ACP => CO2 + ACP + 6-methyl-3-oxo-octanoyl-ACP  (cytosol)
   Genes: TK49_RS17795 and TK49_RS09475 and fabF [TK49_RS09495]

112. 6-methyl-3-oxo-octanoyl-ACP:NADP+ oxidoreductase (rxn05364_c0), EC 1.1.1.0
   NADPH + H+ + 6-methyl-3-oxo-octanoyl-ACP <=> NADP + 6-methyl-3-hydroxy-octanoyl-ACP  (cytosol)
   Genes: fabG [TK49_RS09485] and TK49_RS11430 and TK49_RS05780 and TK49_RS14320 and TK49_RS17100 and TK49_RS17120

113. 6-methyl-3-hydroxy-octanoyl-ACP hydro-lyase (rxn05365_c0), EC 4.2.1.0
   6-methyl-3-hydroxy-octanoyl-ACP => H2O + 6-methyl-trans-oct-2-enoyl-ACP  (cytosol)

114. 6-methyl-trans-oct-2-enoyl-ACP:NAD+ oxidoreductase (A-specific) (rxn05434_c0), EC 1.3.1.0
   NADH + H+ + 6-methyl-trans-oct-2-enoyl-ACP => NAD + 6-methyl-octanoyl-ACP  (cytosol)
   Genes: fabI [TK49_RS09950]

115. 6-methyl-octanoyl-ACP:malonyl-[acyl-carrier-protein] C-acyltransferase (decarboxylating) (rxn05367_c0), EC 2.3.1.0
   Malonyl-acyl-carrierprotein- + 6-methyl-octanoyl-ACP => CO2 + ACP + 8-methyl-3-oxo-decanoyl-ACP  (cytosol)
   Genes: TK49_RS17795 and TK49_RS09475 and fabF [TK49_RS09495]

116. 8-methyl-3-oxo-decanoyl-ACP:NADP+ oxidoreductase (rxn05368_c0), EC 1.1.1.0
   NADPH + H+ + 8-methyl-3-oxo-decanoyl-ACP <=> NADP + 8-methyl-3-hydroxy-decanoyl-ACP  (cytosol)
   Genes: fabG [TK49_RS09485] and TK49_RS11430 and TK49_RS05780 and TK49_RS14320 and TK49_RS17100 and TK49_RS17120

117. 8-methyl-3-hydroxy-decanoyl-ACP hydro-lyase (rxn05369_c0), EC 4.2.1.0
   8-methyl-3-hydroxy-decanoyl-ACP => H2O + 8-methyl-trans-dec-2-enoyl-ACP  (cytosol)